L-methionine biosynthesis I in an organism or community that the file does not name
Subsystem of MGYG000313469.gff (ParkinsonLab/ChickenGIT_modeling), a genome-scale metabolic model of an organism or community that the file does not name. It holds 17 reactions and 4 genes.

- L-Homoserine + Succinyl-CoA -> CoA + O-Succinyl-L-homoserine in the cytosol. Succinyl-CoA:L-homoserine O-succinyltransferase (EC 2.3.1.46), encoded by MGYG000313469_3_15391_16302. KEGG R01777; MetaNetX MNXR100741.
- H+ + Cystathionine + Succinate <-> L-Cysteine + O-Succinyl-L-homoserine in the cytosol. O-Succinyl-L-homoserine succinate-lyase (adding cysteine) (EC 2.5.1.48), encoded by MGYG000313469_3_14026_15282. KEGG R02508; MetaNetX MNXR107552.
- H2O + L-Cysteine -> H+ + NH3 + Pyruvate + H2S in the cytosol. L-Cysteine hydrogen-sulfide-lyase (deaminating; pyruvate-forming) (EC 4.4.1.1, 4.2.1.15), encoded by MGYG000313469_3_14173_15291. KEGG R00782; MetaNetX MNXR96994.
- H2O + L-Cystine <-> NH3 + Pyruvate + Thiocysteine in the cytosol. L-Cystine L-Cysteine-lyase (deaminating) (EC 4.4.1.1, 4.2.1.15), encoded by MGYG000313469_3_14173_15291. KEGG R02408; MetaNetX MNXR96943.
- H2S + O-Succinyl-L-homoserine <-> Homocysteine + Succinate in the cytosol. O4-succinyl-L-homoserine:hydrogen sulfide S-(3-amino-3-carboxypropyl)transferase (EC 2.5.1.48), encoded by MGYG000313469_3_14026_15282. KEGG R01288; MetaNetX MNXR104382.
- Selenocysteine + O-Succinylhomoserine <-> H+ + Succinate + Selenocystathionine in the cytosol. O4-succinyl-L-homoserine:L-selenocysteine Se-(3-amino-3-carboxypropyl)transferase (EC 2.5.1.48), encoded by MGYG000313469_3_14026_15282.
- L-Cysteine + O-Succinyl-L-homoserine <-> H+ + Succinate + (2R)-2-azaniumyl-4-{[(2R)-2-azaniumyl-2-carboxylatoethyl]sulfanyl}butanoate in the cytosol. O-Succinyl-L-homoserine succinate-lyase (adding cysteine) (EC 2.5.1.48), encoded by MGYG000313469_3_14026_15282.
- H2O + (2R)-2-azaniumyl-4-{[(2R)-2-azaniumyl-2-carboxylatoethyl]sulfanyl}butanoate -> NH3 + Pyruvate + Homocysteine in the cytosol. L-cystathionine L-homocysteine-lyase (deaminating; pyruvate-forming) (EC 4.4.1.13, 4.4.1.6, 4.4.1.8), encoded by MGYG000313469_3_14041_15282.
- H2O + Selenocystathionine -> NH3 + Pyruvate + Selenohomocysteine in the cytosol. Selenocystathionine L-homocysteine-lyase (deaminating) (EC 4.4.1.13, 4.4.1.6, 4.4.1.8), encoded by MGYG000313469_3_14041_15282. KEGG R04941; MetaNetX MNXR104316.
- Selenocysteine + O-Acetylhomoserine <-> H+ + Acetate + Selenocystathionine in the cytosol. O-Acetylhomoserine succinate-lyase (adding cysteine) (EC 2.5.1.48), encoded by MGYG000313469_3_14026_15282.
- O-Acetyl-L-homoserine + L-Cysteine <-> H+ + Acetate + Cystathionine in the cytosol. O-Acetyl-L-homoserine succinate-lyase (adding cysteine) (EC 2.5.1.48), encoded by MGYG000313469_3_14026_15282.
- H2O + Cystathionine -> NH3 + Pyruvate + Homocysteine in the cytosol. Cystathionine L-homocysteine-lyase (deaminating) (EC 4.4.1.13, 4.4.1.6, 4.4.1.8), encoded by MGYG000313469_3_14041_15282.
- Selenocysteine + O-Phosphorylhomoserine <-> Phosphate + H+ + Selenocystathionine in the cytosol. O-phosphorylhomoserine:selenocysteine Se-(3-amino-3-carboxypropyl)transferase (EC 2.5.1.48), encoded by MGYG000313469_3_14026_15282. KEGG R04944; MetaNetX MNXR109239.
- MTTL + O-Succinyl-L-homoserine -> H+ + L-Methionine + Succinate in the cytosol. O-succinylhomoserine lyase (methanethiol) (EC 2.5.1.48), encoded by MGYG000313469_3_14026_15282.
- H2O + H+ + S-Alkyl-L-cysteine -> NH3 + Pyruvate + Alkyl thiol in the cytosol. S-Alkyl-L-cysteine alkylthiol-lyase (deaminating) (EC 4.4.1.13, 4.4.1.6, 4.4.1.8), encoded by MGYG000313469_3_14041_15282. KEGG R02953; MetaNetX MNXR107849.
- H2O + H+ + S-Aryl-L-cysteine -> NH3 + Pyruvate + RSH in the cytosol. RS-CH2-CH(NH3+)COO- thiol-lyase (deaminating) (EC 4.4.1.13, 4.4.1.6, 4.4.1.8), encoded by MGYG000313469_3_14041_15282. KEGG R03528; MetaNetX MNXR108231.
- O-Phospho-L-homoserine + Selenocysteine -> Phosphate + Selenocystathionine in the cytosol. O-phosphorylhomoserine:selenocysteine Se-(3-amino-3-carboxypropyl)transferase (EC 2.5.1.48), encoded by MGYG000313469_3_14026_15282.

Genes: MGYG000313469_3_14173_15291, MGYG000313469_3_14041_15282, MGYG000313469_3_15391_16302, MGYG000313469_3_14026_15282